1321939.6 (emmamglass/PATHGENN): Folate biosynthesis
Organism: Helicobacter pylori UM037
16 reactions and 16 genes.
The model file names no subsystems; reactions are grouped by the subsystem or pathway that their identifiers have in BiGG, VMH, KEGG or MetaCyc, so a group may be only a fragment of its pathway.
Identifiers like wsu:WS2117 are KEGG genes, often of other species, which seem to stand in for this genome's matching genes.

1. Gtp 8,9-Hydrolase (rxn00302_c), EC 3.5.4.16
   H2O + GTP => Formamidopyrimidine nucleoside triphosphate + H+  (cytosol)
   Genes: wsu:WS2117 or hpyi:K750_06595 or hpyi:K750_04305

2. Formamidopyrimidine Nucleoside Triphosphate Amidohydrolase (rxn03419_c), EC 3.5.4.16
   H2O + Formamidopyrimidine nucleoside triphosphate <=> 2,5-Diaminopyrimidine nucleoside triphosphate + Formate + H+  (cytosol)
   Genes: wsu:WS2117 or hpyi:K750_06595 or hpyi:K750_04305

3. 2,5-Diaminopyrimidine Nucleoside Triphosphate Mutase (rxn03421_c), EC 3.5.4.16
   2,5-Diaminopyrimidine nucleoside triphosphate <=> 2,5-Diamino-6-(5'-triphosphoryl-3',4'-trihydroxy-2'-oxopentyl)- amino-4-oxopyrimidine  (cytosol)
   Genes: wsu:WS2117 or hpyi:K750_06595 or hpyi:K750_04305

4. 2-Amino-4-Hydroxy-6-(Erythro-1,2,3-Trihydroxypropyl) Dihydropteridine Triphosphate Hydrolase (rxn03174_c), EC 3.5.4.16
   2,5-Diamino-6-(5'-triphosphoryl-3',4'-trihydroxy-2'-oxopentyl)- amino-4-oxopyrimidine => H2O + 7,8-Dihydroneopterin 3'-triphosphate  (cytosol)
   Genes: wsu:WS2117 or hpyi:K750_06595 or hpyi:K750_04305

5. 2-Amino-4-Hydroxy-6-(Erythro-1,2,3-Trihydroxypropyl) Dihydropteridine Triphosphate Lyase (rxn02986_c), EC 4.2.3.12
   7,8-Dihydroneopterin 3'-triphosphate <=> Triphosphate + 6-Pyruvoyltetrahydropterin  (cytosol)
   Genes: hpye:HPOKI154_00385 or hpyi:K750_04285

6. 7,8-Dihydroneopterin 3'-Triphosphate Acetaldehyde-Lyase (6-Carboxy-5,6,7,8-Tetrahydropterin And Triphosphate-Forming) (rxn16806_c), EC 4.1.2.50
   H2O + 7,8-Dihydroneopterin 3'-triphosphate <=> 2-amino-4-oxo-3,4,5,6,7,8-hexahydropteridine-6-carboxylate + Acetaldehyde + H+ + Triphosphate  (cytosol)
   Genes: hpye:HPOKI154_00385 or hpyi:K750_04285

7. Dihydroneopterin triphosphate pyrophosphatase (rxn03173_c), EC 3.6.1.-, 3.6.1.67
   H2O + 7,8-Dihydroneopterin 3'-triphosphate => Dihydroneopterin phosphate + PPi + H+  (cytosol)
   Genes: rev:HUE57_15185

8. 7-carboxy-7-carbaguanine:ammonia ligase (ADP-forming) (rxn16824_c), EC 6.3.4.20
   2-amino-4-oxo-4,7-dihydro-3H-pyrrolo[2,3-d]pyrimidine-5-carboxylate + ATP + NH3 => 7-Cyano-7-deazaguanine + H2O + ADP + Phosphate + H+  (cytosol)
   Genes: hpyi:K750_05495

9. Dihydroneopterin Aldolase (rxn30368_c), EC 4.1.2.25
   Dihydroneopterin <=> Glycolaldehyde + 6-hydroxymethyl dihydropterin  (cytosol)
   Genes: hpyi:K750_01040

10. 2-amino-4-hydroxy-6-hydroxymethyldihydropteridine diphosphokinase (rxn30396_c), EC 2.7.6.3
   6-hydroxymethyl dihydropterin + ATP <=> 2-Amino-4-hydroxy-6-hydroxymethyl-7-8-dihydropteridinediphosphate + AMP + 2 H+  (cytosol)
   Genes: hpe:HPELS_04685

11. (2-amino-4-hydroxy-7,8-dihydropteridin-6-yl)methyl-diphosphate:4-aminobenzoate 2-amino-4-hydroxydihydropteridine-6-methenyltransferase (rxn30380_c), EC 2.5.1.15
   ABEE + 2-Amino-4-hydroxy-6-hydroxymethyl-7-8-dihydropteridinediphosphate => PPi + Dihydropteroate  (cytosol)
   Genes: hpyi:K750_02295

12. 7,8-dihydrofolate synthetase (rxn19488_c), EC 6.3.2.12, 6.3.2.17
   Dihydropteroate + ATP + L-Glutamate => Dihydrofolate + ADP + Phosphate + H+  (cytosol)
   Genes: hpyi:K750_00395

13. 2-Amino-4-hydroxy-6-hydroxymethyl-7,8-dihydropteridine:4- (rxn30369_c), EC 2.5.1.15
   ABEE + 6-hydroxymethyl dihydropterin <=> H2O + Dihydropteroate  (cytosol)
   Genes: hpyi:K750_02295

14. Molybdenum Cofactor Biosynthesis Protein 1 (rxn24829_c), EC 4.1.99.18
   H2O + GTP => 8-amino-2,12,12-trihydroxy-4,4a,5a,6,9,10,11,11a,12,12a-decahydro-[1,3,2]dioxaphosphinino[4',5':5,6]pyrano[3,2-g]pteridine 2-oxide + PPi + H+  (cytosol)
   Genes: pfu:PF0090 or hps:HPSH_02975 or hpyd:HPOKI128_03665 or heb:U063_1073

15. Aminodeoxychorismate Synthase (rxn20499_c), EC 2.6.1.85
   L-Glutamine + Chorismate <=> ADC + L-Glutamate  (cytosol)
   Genes: hpyi:K750_03040

16. Aminodeoxychorismate Lyase (rxn19071_c), EC 4.1.3.38
   ADC => Pyruvate + H+ + ABEE  (cytosol)
   Genes: hpyi:K750_03040

Genes: hpye:HPOKI154_00385, hpyi:K750_04285, wsu:WS2117, hpyi:K750_06595, hpyi:K750_04305, hpyi:K750_00395, hpyi:K750_05495, hpe:HPELS_04685, hpyi:K750_01040, pfu:PF0090, hps:HPSH_02975, hpyd:HPOKI128_03665, heb:U063_1073, hpyi:K750_02295, rev:HUE57_15185, hpyi:K750_03040